Escherichia_28 (cgj-tang/MAMBO_MCMC_run): genome-scale metabolic model of an organism or community that the file does not name
File Escherichia_28.xml in the GitHub repository cgj-tang/MAMBO_MCMC_run.

The model has 1615 reactions, 1291 metabolites and 1169 genes. Metabolites by compartment: cytosol_0 1122, extracellular_0 169.
The model file names no subsystems; reactions are grouped by the subsystem or pathway that their identifiers have in BiGG, VMH, KEGG or MetaCyc, so a group may be only a fragment of its pathway.

Subsystems (reactions, genes):
- Reactions with no subsystem: 435, 269
- Transport: 211, 302
- Exchange and demand reactions: 172, 0
- Purine metabolism: 76, 59
- Pyrimidine metabolism: 64, 45
- Fatty acid biosynthesis: 32, 14
- Glycine, serine and threonine metabolism: 25, 34
- Arginine and proline metabolism: 25, 23
- Porphyrin and chlorophyll metabolism: 25, 19
- Glycolysis / Gluconeogenesis: 20, 34
- Pentose and glucuronate interconversions: 19, 20
- Alanine, aspartate and glutamate metabolism: 18, 30
- Lipopolysaccharide biosynthesis: 18, 15
- Phenylalanine, tyrosine and tryptophan biosynthesis: 18, 18
- Pentose phosphate pathway: 18, 23
- Fatty acid elongation: 18, 7
- Ubiquinone and other terpenoid-quinone biosynthesis: 17, 16
- Phenylalanine metabolism: 17, 16
- Folate biosynthesis: 16, 12
- Glyoxylate and dicarboxylate metabolism: 15, 25
- Fructose and mannose metabolism: 15, 16
- Nicotinate and nicotinamide metabolism: 15, 15
- Propanoate metabolism: 14, 21
- Cysteine and methionine metabolism: 14, 12
- Pyruvate metabolism: 14, 23
- Amino sugar and nucleotide sugar metabolism: 13, 14
- Starch and sucrose metabolism: 13, 12
- Vitamin B6 metabolism: 12, 10
- Terpenoid backbone biosynthesis: 12, 5
- Pantothenate and CoA biosynthesis: 12, 10
- Citrate cycle (TCA cycle): 11, 14
- Histidine metabolism: 10, 8
- Valine, leucine and isoleucine biosynthesis: 10, 7
- Galactose metabolism: 10, 9
- Tyrosine metabolism: 10, 8
- Lysine biosynthesis: 9, 8
- Valine, leucine and isoleucine degradation: 8, 7
- Glutathione metabolism: 8, 16
- Thiamine metabolism: 7, 6
- Glycerophospholipid metabolism: 7, 10
- One carbon pool by folate: 7, 5
- Riboflavin metabolism: 7, 4
- Streptomycin biosynthesis: 6, 5
- Peptidoglycan biosynthesis: 6, 4
- Ascorbate and aldarate metabolism: 6, 5
- Biotin metabolism: 5, 6
- Nitrogen metabolism: 5, 5
- Fatty Acid Degradation: 4, 7
- Sulfur metabolism: 4, 5
- Methane metabolism: 4, 7
- Taurine and hypotaurine metabolism: 3, 4
- Lysine degradation: 3, 2
- L-idonate degradation: 3, 2
- D-Glutamine and D-glutamate metabolism: 3, 3
- Butanoate metabolism: 3, 8
- Glycerolipid metabolism: 3, 10
- superpathway of chorismate metabolism: 3, 3
- L-carnitine degradation I: 2, 2
- Biosynthesis of siderophore group nonribosomal peptides: 2, 3
- D-Alanine metabolism: 2, 3
- Inositol phosphate metabolism: 2, 1
- beta-Alanine metabolism: 2, 2
- Carbon fixation in photosynthetic organisms: 2, 5
- long-chain fatty acid activation: 2, 4
- Butirosin and neomycin biosynthesis: 2, 2
- aerobic respiration I (cytochrome c): 2, 9
- glycerol-3-phosphate to cytochrome bo oxidase electron transfer: 2, 4
- Lipid A-core biosynthesis (E. coli K-12): 2, 2
- Benzoate degradation: 1, 1
- Naphthalene degradation: 1, 3
- Lipoic acid metabolism: 1, 2
- spermine and spermidine degradation I: 1, 1
- arsenic detoxification (mammals): 1, 1
- pentose phosphate pathway (oxidative branch) I: 1, 1
- S-adenosyl-L-methionine cycle I: 1, 1
- superoxide radicals degradation: 1, 3
- trehalose biosynthesis I: 1, 1
- Aminobenzoate degradation: 1, 1
- Selenocompound metabolism: 1, 1
- TCA cycle VII (acetate-producers): 1, 1
- glycerol degradation I: 1, 1
- superpathway of (Kdo)2-lipid A biosynthesis: 1, 2
- pyruvate fermentation to hexanol (engineered): 1, 1
- superpathway of phospholipid biosynthesis I (bacteria): 1, 3
- glycerol degradation V: 1, 1
- ATP biosynthesis: 1, 9
- sedoheptulose bisphosphate bypass: 1, 1
- superpathway of methylglyoxal degradation: 1, 1
- Synthesis and degradation of ketone bodies: 1, 1
- Cyanoamino acid metabolism: 1, 2
- Tryptophan metabolism: 1, 1
- pyruvate to cytochrome bo oxidase electron transfer: 1, 1
- superpathway of purine nucleotides de novo biosynthesis II: 1, 1
- L-lysine biosynthesis I: 1, 2
- superpathway of histidine, purine, and pyrimidine biosynthesis: 1, 1
- glucose and glucose-1-phosphate degradation: 1, 1
- enterobacterial common antigen biosynthesis: 1, 1
- choline-O-sulfate degradation: 1, 1
- Carbon fixation pathways in prokaryotes: 1, 8
- (aminomethyl)phosphonate degradation: 1, 1
- aminopropanol phosphate biosynthesis II: 1, 0
- Tropane, piperidine and pyridine alkaloid biosynthesis: 1, 0
- L-leucine degradation I: 1, 0

Biomass reaction GramNegativeBiomass auto biomass: 35.5403 H2O + 40.1102 ATP + 0.00309647 NAD + 0.00309647 NADP + 0.00309647 CoA + 0.00309647 FAD + 0.00309647 Pyridoxal phosphate + 0.00309647 S-Adenosyl-L-methionine + 0.219088 L-Glutamate + 0.00309647 Heme + 0.00309647 Mn2+ + 0.50987 Glycine + 0.00309647 Zn2+ + 0.427934 L-Alanine + 0.135407 GTP + 0.285438 L-Lysine + 0.200831 L-Aspartate + 0.00309647 GSH + 0.00309647 Sulfate + 0.246697 L-Arginine + 0.0841036 CTP + 0.219088 L-Glutamine + 0.179456 L-Serine + 0.00309647 TPP + 0.00309647 Cu2+ + 0.127801 L-Methionine + 0.0908319 UTP + 0.00309647 Ca2+ + 0.0472019 L-Tryptophan + 0.154519 L-Phenylalanine + 0.120677 L-Tyrosine + 0.0761465 L-Cysteine + 0.00309647 Tetrahydrofolate + 0.00309647 Cl- + 0.375389 L-Leucine + 0.0159413 dATP + 0.00309647 Putrescine + 0.0792636 L-Histidine + 0.184355 L-Proline + 0.200831 L-Asparagine + 0.00309647 Co2+ + 0.352233 L-Valine + 0.211073 L-Threonine + 0.00309647 Calomide + 0.00309647 10-Formyltetrahydrofolate + 0.00309647 K+ + 0.00309647 Riboflavin + 0.0161 dGTP + 0.00309647 Mg + 0.00309647 Spermidine + 0.241799 L-Isoleucine + 0.00309647 5-Methyltetrahydrofolate + 0.0161 dCTP + 0.0159413 TTP + 0.00309647 Siroheme + 0.0250106 Bactoprenyl diphosphate + 0.00309647 Fe2+ + 0.00309647 fe3 + 0.00309647 ACP + 0.00309647 2-Demethylmenaquinone 8 + 0.0250106 core oligosaccharide lipid A + 0.00309647 Menaquinone 8 + 0.010648 phosphatidylethanolamine dioctadecanoyl + 0.010648 Phosphatidylglycerol dioctadecanoyl + 0.00309647 Ubiquinone-8 + 0.0250106 Peptidoglycan polymer (n subunits) + 0.010648 Diisoheptadecanoylphosphatidylethanolamine + 0.010648 Dianteisoheptadecanoylphosphatidylethanolamine + 0.010648 Diisoheptadecanoylphosphatidylglycerol + 0.010648 Dianteisoheptadecanoylphosphatidylglycerol + 0.010648 Stearoylcardiolipin (B. subtilis) + 0.010648 Isoheptadecanoylcardiolipin (B. subtilis) + 0.010648 Anteisoheptadecanoylcardiolipin (B. subtilis) + Protein biosynthesis + DNA replication + RNA transcription => 40 ADP + 39.9969 Phosphate + 0.484601 PPi + 40 H+ + 0.00309647 Dimethylbenzimidazole + 0.00309647 Cobinamide + Biomass + 0.00309647 apo-ACP + 0.0250106 Peptidoglycan polymer (n-1 subunits)